Tryptophan metabolism in Blautia sp YL58
Subsystem of AGORA2 Blautia sp YL58, a genome-scale metabolic model of Blautia sp YL58, version 2.01. It holds 8 reactions and 6 genes.

reaction | equation | compartment | EC | gene rule | PMID
anthranilate synthase | chorismate + L-glutamine -> anthranilate + L-glutamate + H+ + Pyruvate | cytosol | 4.1.3.27 | unknown gene and A4V09_RS05930 | -
anthranilate phosphoribosyltransferase | anthranilate + 5-Phospho-alpha-D-ribose 1-diphosphate -> Diphosphate + N-(5-Phospho-D-ribosyl)anthranilate | cytosol | 2.4.2.18 | A4V09_RS05935 | -
phosphoribosylanthranilate isomerase | N-(5-Phospho-D-ribosyl)anthranilate <-> 1-(2-Carboxyphenylamino)-1-deoxy-D-ribulose 5-phosphate | cytosol | 5.3.1.24 | A4V09_RS05945 | -
indole-3-glycerol-phosphate synthase | 1-(2-Carboxyphenylamino)-1-deoxy-D-ribulose 5-phosphate + H+ -> C-(3-Indolyl)-glycerol 3-phosphate + CO2 + H2O | cytosol | 4.1.1.48 | A4V09_RS05940 | -
tryptophan synthase (indoleglycerol phosphate) | C-(3-Indolyl)-glycerol 3-phosphate + L-serine -> Glyceraldehyde 3-phosphate + H2O + L-tryptophan | cytosol | 4.2.1.20 | A4V09_RS05955 and A4V09_RS05950 | -
(1S,2R)-1-C-(indol-3-yl)glycerol 3-phosphate | C-(3-Indolyl)-glycerol 3-phosphate <-> Glyceraldehyde 3-phosphate + Indole | cytosol | 4.2.1.20 | A4V09_RS05955 and A4V09_RS05950 | -
tryptophan synthase (indole) | Indole + L-serine -> H2O + L-tryptophan | cytosol | 4.2.1.122, 4.2.1.20 | A4V09_RS05950 and A4V09_RS05955 | -
anthranilate synthase 2 | chorismate + Ammonium -> anthranilate + H2O + H+ + Pyruvate | cytosol | 4.1.3.27 | A4V09_RS05930 and unknown gene | -